One subsystem of ptrich_4.1 (samseaver/Biochem_Informed_Mechanistic_Gradient_Opt), a genome-scale metabolic model of an organism or community that the file does not name: 12 reactions and 12 genes.
The model file names no subsystems; reactions are grouped by the subsystem or pathway that their identifiers have in BiGG, VMH, KEGG or MetaCyc, so a group may be only a fragment of its pathway.

1. (R)-2,3-Dihydroxy-3-methylpentanoate hydro-lyase, EC 4.2.1.9
   2,3-Dihydroxy-3-methylvalerate → H2O + 3MOP  (stroma)
   Genes: Potri.003G176600 or Potri.001G051700

2. rxn27497_d0, EC 2.3.3.13, 4.1.3.12
   H2O + Acetyl-CoA + 3-Methyl-2-oxobutanoate → CoA + H+ + 2-Isopropylmalate  (stroma)
   Genes: Potri.005G083100

3. 2-Isopropylmalate hydro-lyase, EC 4.2.1.33
   2-Isopropylmalate → H2O + 2-Isopropylmaleate  (stroma)
   Genes: (Potri.010G065100 or Potri.008G172500) and Potri.003G107800

4. 2-Isopropylmalate hydro-lyase, EC 4.2.1.33
   H2O + 2-Isopropylmaleate → 2-Isopropylmalate  (stroma)

5. 3-Isopropylmalate hydro-lyase, EC 4.2.1.33
   H2O + 2-Isopropylmaleate → 3-Isopropylmalate  (stroma)

6. 3-Isopropylmalate hydro-lyase, EC 4.2.1.33
   3-Isopropylmalate → H2O + 2-Isopropylmaleate  (stroma)
   Genes: (Potri.010G065100 or Potri.008G172500) and Potri.003G107800

7. 3-Isopropylmalate:NAD+ oxidoreductase, EC 1.1.1.85
   NAD + 3-Isopropylmalate → NADH + H+ + 2-isopropyl-3-oxosuccinate  (stroma)
   Genes: Potri.001G185600

8. 2-Oxo-4-methyl-3-carboxypentanoate decarboxylation
   H+ + 2-isopropyl-3-oxosuccinate → CO2 + 4MOP  (stroma)

9. 3-Isopropylmalate:NAD+ oxidoreductase, EC 1.1.1.85
   NADH + H+ + 2-isopropyl-3-oxosuccinate → NAD + 3-Isopropylmalate  (stroma)

10. 2-aceto-2-hydroxy-butyrate synthase, EC 2.2.1.6
   Pyruvate + H+ + 2-Oxobutyrate → CO2 + 2-Aceto-2-hydroxybutanoate  (stroma)
   Genes: (Potri.010G178200 or Potri.008G078800 or Potri.007G142300) and (Potri.012G098300 or Potri.015G097200)

11. 2-aceto-2-hydroxy-butyrate synthase, EC 2.2.1.6
   CO2 + 2-Aceto-2-hydroxybutanoate → Pyruvate + H+ + 2-Oxobutyrate  (stroma)

12. (S)-2-acetolactate pyruvate-lyase (carboxylating), EC 2.2.1.6, 4.1.3.18
   2 Pyruvate + H+ → CO2 + (2S)-2-hydroxy-2-methyl-3-oxobutanoate  (stroma)

Genes: Potri.010G065100, Potri.008G172500, Potri.003G107800, Potri.001G185600, Potri.010G178200, Potri.008G078800, Potri.007G142300, Potri.012G098300, Potri.015G097200, Potri.003G176600, Potri.001G051700, Potri.005G083100

Subsystem: Valine, leucine and isoleucine biosynthesis